One subsystem of ER (cumbof/muODE), a genome-scale metabolic model of an organism or community that the file does not name: 6 reactions and 4 genes.

1. L-cystathionine cysteine-lyase (deaminating; 2-oxobutanoate-forming), EC 4.4.1.1, 4.4.1.28
   H2O + Cystathionine => NH3 + 2-Oxobutyrate + L-Cysteine  (cytosol)
   Genes: CP001107_1_1254 or CP001107_1_2060 or CP001107_1_766 or CP001107_1_778

2. L-Cysteine hydrogen-sulfide-lyase (deaminating; pyruvate-forming), EC 4.4.1.13
   H2O + L-Cysteine => H+ + Pyruvate + NH3 + H2S  (cytosol)
   Genes: CP001107_1_1254 or CP001107_1_2060 or CP001107_1_766 or CP001107_1_778

3. L-Cystine L-Cysteine-lyase (deaminating), EC 4.4.1.13
   H2O + L-Cystine <=> Pyruvate + NH3 + Thiocysteine  (cytosol)
   Genes: CP001107_1_1254 or CP001107_1_2060 or CP001107_1_766 or CP001107_1_778

4. Selenomethionine methanethiol-lyase (deaminating), EC 4.4.1.1, 4.4.1.28
   H2O + Selenomethionine <=> NH3 + 2-Oxobutyrate + Methaneselenol  (cytosol)
   Genes: CP001107_1_1254 or CP001107_1_2060 or CP001107_1_766 or CP001107_1_778

5. Selenocystathionine Lysteine-lyase (deaminating), EC 4.4.1.1, 4.4.1.28
   H2O + Selenocystathionine <=> NH3 + 2-Oxobutyrate + Selenocysteine  (cytosol)
   Genes: CP001107_1_1254 or CP001107_1_2060 or CP001107_1_766 or CP001107_1_778

6. 2-Aminobut-2-enoate aminohydrolase (spontaneous), EC 4.4.1.1, 4.4.1.28
   H2O + 2-Aminobut-2-enoate => NH3 + 2-Oxobutyrate  (cytosol)
   Genes: CP001107_1_1254 or CP001107_1_2060 or CP001107_1_766 or CP001107_1_778

Subsystem: L-cysteine biosynthesis III (from L-homocysteine)